S-methyl-5-thio-alpha-D-ribose 1-phosphate degradation III in an organism or community that the file does not name
Subsystem of SRR22360819_bin.20 (ParkinsonLab/Chicken_microbiome), a genome-scale metabolic model of an organism or community that the file does not name. It holds 3 reactions and 3 genes.

1. O-acetyl-L-homoserine:methanethiol 3-amino-3-carboxypropyltransferase, EC 2.5.1.49
   MTTL + O-Acetyl-L-homoserine → H+ + Acetate + L-Methionine  (cytosol)
   Genes: k141_90774_31_1299

2. O-acetyl-L-homoserine:hydrogen sulfide S-(3-amino-3-carboxypropyl)transferase, EC 2.5.1.49
   O-Acetyl-L-homoserine + H2S → Acetate + Homocysteine  (cytosol)
   Genes: k141_90774_31_1299

3. O3-acetyl-L-serine:thiosulfate 2-amino-2-carboxyethyltransferase (reducing, L-cysteine-forming), EC 2.5.1.49
   O-Acetyl-L-serine + H2S2O3 + trdrd → H+ + Acetate + L-Cysteine + Sulfite + trdox  (cytosol)
   Genes: k141_27073_1061_141 or k141_28043_5319_6236 or k141_90774_31_1299

Genes: k141_90774_31_1299, k141_27073_1061_141, k141_28043_5319_6236